Murein Recycling in Clostridium tyrobutyricum KCTC 5387
Subsystem of EMBL GEMs Clostridium tyrobutyricum KCTC 5387, a genome-scale metabolic model of Clostridium tyrobutyricum KCTC 5387. It holds 7 reactions and 5 genes.
The model file names no subsystems; reactions are grouped by the subsystem or pathway that their identifiers have in BiGG, VMH, KEGG or MetaCyc, so a group may be only a fragment of its pathway.

1. Murein D,D-endopeptidase (murein4px4p) (periplasm) (MDDEP1pp)
   H2O + Two disacharide linked murein units, tetrapeptide corsslinked tetrapeptide (A2pm->D-ala) (middle of chain) => Two linked disacharide tetrapeptide murein units (uncrosslinked, middle of chain)  (periplasm)

2. Murein lytic transglycosylase (murein4p4p) (periplasm) (MLTGY1pp)
   Two linked disacharide tetrapeptide murein units (uncrosslinked, middle of chain) => 2 N-Acetyl-D-glucosamine(anhydrous)N-Acetylmuramyl-tetrapeptide  (periplasm)
   Genes: CTK_RS11905 [WP_017894985_1] or CTK_RS12695 [WP_017895377_1]

3. N-Acetyl-D-glucosamine(anhydrous)N-Acetylmuramyl-tetrapeptide amidase (periplasm) (AGM4PApp)
   N-Acetyl-D-glucosamine(anhydrous)N-Acetylmuramyl-tetrapeptide + H2O => L-alanine-D-glutamate-meso-2,6-diaminoheptanedioate-D-alanine + N-Acetyl-D-glucosamine(anhydrous)N-Acetylmuramic acid  (periplasm)
   Genes: CTK_RS03355 [WP_017895957_1]

4. Tetrapeptide L,D-carboxypeptidase (periplasm) (4PCPpp)
   L-alanine-D-glutamate-meso-2,6-diaminoheptanedioate-D-alanine + H2O => L-alanine-D-glutamate-meso-2,6-diaminoheptanedioate + D-Alanine  (periplasm)

5. Murein L,D-endopeptidase (murein5px3p) (periplasm) (MLDEP2pp)
   H2O + Two disacharide linked murein units, pentapeptide corsslinked tripeptide (A2pm->A2pm) (middle of chain) => Two linked disacharide pentapeptide and tripeptide murein units (uncrosslinked, middle of chain)  (periplasm)
   Genes: CTK_RS08505 [WP_017894750_1] or CTK_RS12280 [WP_017894948_1]

6. Murein lytic transglycosylase (murein4p3p) (periplasm) (MLTGY2pp)
   Two linked disacharide tetrapeptide and tripeptide murein units (uncrosslinked, middle of chain) => N-Acetyl-D-glucosamine(anhydrous)N-Acetylmuramyl-tripeptide + N-Acetyl-D-glucosamine(anhydrous)N-Acetylmuramyl-tetrapeptide  (periplasm)
   Genes: CTK_RS11905 [WP_017894985_1] or CTK_RS12695 [WP_017895377_1]

7. N-Acetyl-D-glucosamine(anhydrous)N-Acetylmuramyl-tripeptide amidase (periplasm) (AGM3PApp)
   N-Acetyl-D-glucosamine(anhydrous)N-Acetylmuramyl-tripeptide + H2O => L-alanine-D-glutamate-meso-2,6-diaminoheptanedioate + N-Acetyl-D-glucosamine(anhydrous)N-Acetylmuramic acid  (periplasm)
   Genes: CTK_RS03355 [WP_017895957_1]

Genes: CTK_RS03355, CTK_RS08505, CTK_RS12280, CTK_RS11905, CTK_RS12695